Exchange and demand reactions in Fusobacterium periodonticum
Subsystem of 860.19 (emmamglass/Bacterial_Pathogens_GENRE_Database), a genome-scale metabolic model of Fusobacterium periodonticum. It holds 46 reactions.

Boundary reactions, extracellular, both ways: Tetrathionate; Na+; Toxopyrimidine; Manganese(IV) oxide; Mg; Co3+; fe3; Dethiobiotin; Cl-; Ca2+; CoproporphyrinogenIII; K+; TPP; ProtoporphyrinogenIX; H+; mql7; Ubiquinol-8; Sulfite; methymenaquinol 7; O2; H2O; L-Alanine; L-Arginine; L-Asparagine; L-Aspartate; L-Cysteine; L-Glutamine; L-Glutamate; Glycine; L-Histidine; L-Isoleucine; L-Leucine; L-Lysine; L-Methionine; L-Phenylalanine; L-Proline; L-Serine; L-Threonine; L-Tryptophan; L-Tyrosine; L-Valine; D-Glucose; Co2+; Mn2+; Fe2+.
Boundary reactions, cytosol, leaves the system: Biomass.